Cofactor and Prosthetic Group Biosynthesis in Achromobacter xylosoxidans (part 1 of 2)
Subsystem of Achromobacter xylosoxidans GCA_001299015.1 (cristalzucsd/Achromobacter_xylosoxidans), a genome-scale metabolic model of Achromobacter xylosoxidans. It holds 189 reactions and 154 genes.
The model file names no subsystems; reactions are grouped by the subsystem or pathway that their identifiers have in BiGG, VMH, KEGG or MetaCyc, so a group may be only a fragment of its pathway.

1. 3,4-Dihydroxy-2-butanone-4-phosphate synthase, EC 4.1.99.12
   D-Ribulose 5-phosphate -> H+ + 3,4-dihydroxy-2-butanone 4-phosphate + Formate  (cytoplasm)
   Genes: G_CUJ19161__46__1 [CUJ19161.1] or G_CUJ55574__46__1 [CUJ55574.1]

2. Riboflavin synthase, EC 2.5.1.9, 2.5.1.78
   4-(1-D-Ribitylamino)-5-aminouracil + 3,4-dihydroxy-2-butanone 4-phosphate -> 6,7-Dimethyl-8-(1-D-ribityl)lumazine + Phosphate + 2 H2O  (cytoplasm)
   Genes: G_CUJ05688__46__1 [CUJ05688.1] or G_CUJ19138__46__1 [CUJ19138.1]

3. Riboflavin synthase, EC 2.5.1.9
   2 6,7-Dimethyl-8-(1-D-ribityl)lumazine -> 4-(1-D-Ribitylamino)-5-aminouracil + Riboflavin  (cytoplasm)
   Genes: G_CUJ05688__46__1 [CUJ05688.1]

4. Riboflavin kinase, EC 2.7.1.26
   ATP + Riboflavin -> H+ + ADP + FMN  (cytoplasm)
   Genes: G_CUI28831__46__1 [CUI28831.1]

5. FMN adenylyltransferase, EC 2.7.7.2
   H+ + ATP + FMN -> Diphosphate + Flavin adenine dinucleotide oxidized  (cytoplasm)
   Genes: G_CUI28831__46__1 [CUI28831.1]

6. FMN reductase, EC 1.5.1.41, 1.5.1.42, 1.5.1.36, 1.5.1.39, 1.5.1.-
   H+ + FMN + Nicotinamide adenine dinucleotide - reduced -> Nicotinamide adenine dinucleotide + Reduced FMN  (cytoplasm)
   Genes: G_CUJ61907__46__1 [CUJ61907.1] or G_CUI82384__46__1 [CUI82384.1]

7. FMN reductase, EC 1.5.1.38, 1.5.1.39, 1.5.1.-
   H+ + FMN + Nicotinamide adenine dinucleotide phosphate - reduced -> Nicotinamide adenine dinucleotide phosphate + Reduced FMN  (cytoplasm)
   Genes: G_CUI82384__46__1 [CUI82384.1]

8. Flavin reductase, EC 1.5.1.41, 1.5.1.30
   H+ + Riboflavin + Nicotinamide adenine dinucleotide phosphate - reduced -> Nicotinamide adenine dinucleotide phosphate + Reduced riboflavin  (cytoplasm)
   Genes: G_CUJ61907__46__1 [CUJ61907.1] or G_CUJ15533__46__1 [CUJ15533.1]

9. Flavin reductase (NAD), EC 1.5.1.41, 1.5.1.36
   H+ + Riboflavin + Nicotinamide adenine dinucleotide - reduced -> Nicotinamide adenine dinucleotide + Reduced riboflavin  (cytoplasm)
   Genes: G_CUJ61907__46__1 [CUJ61907.1]

10. Glutathione oxidoreductase, EC 1.8.1.7
   H+ + Nicotinamide adenine dinucleotide phosphate - reduced + Oxidized glutathione <-> 2 Reduced glutathione + Nicotinamide adenine dinucleotide phosphate  (cytoplasm)
   Genes: G_CUJ09299__46__1 [CUJ09299.1]

11. Formaldehyde glutathione ligase (spontaneous), EC 4.4.1.22
   Reduced glutathione + Formaldehyde <-> Hydroxymethylglutathione  (cytoplasm)
   Genes: none (spontaneous)

12. Formaldehyde dehydrogenase, EC 1.1.1.284
   Nicotinamide adenine dinucleotide + Hydroxymethylglutathione <-> H+ + S-Formylglutathione + Nicotinamide adenine dinucleotide - reduced  (cytoplasm)
   Genes: G_CUI83393__46__1 [CUI83393.1]

13. S-Formylglutathione hydralase, EC 3.1.2.12
   H2O + S-Formylglutathione -> H+ + Reduced glutathione + Formate  (cytoplasm)
   Genes: G_CUI85109__46__1 [CUI85109.1] or G_CUI85109__46__1 [CUI85109.1]

14. NAD diphosphatase, EC 3.6.1.22, 3.6.1.9
   Nicotinamide adenine dinucleotide + H2O -> 2 H+ + NMN + AMP  (cytoplasm)
   Genes: G_CUI75100__46__1 [CUI75100.1]

15. Nicotinamide-nucleotide amidase, EC 3.5.1.42
   H2O + NMN -> Ammonium + Nicotinate D-ribonucleotide  (cytoplasm)
   Genes: G_CUJ34323__46__1 [CUJ34323.1] or G_CUJ19041__46__1 [CUJ19041.1]

16. Hydroxymethylpyrimidine kinase (ATP), EC 2.7.1.49
   ATP + 4-Amino-5-hydroxymethyl-2-methylpyrimidine -> H+ + 4-Amino-2-methyl-5-phosphomethylpyrimidine + ADP  (cytoplasm)
   Genes: G_CUJ66170__46__1 [CUJ66170.1] or G_CUJ71603__46__1 [CUJ71603.1]

17. Phosphomethylpyrimidine kinase, EC 2.7.4.7
   4-Amino-2-methyl-5-phosphomethylpyrimidine + ATP -> ADP + 2-Methyl-4-amino-5-hydroxymethylpyrimidine diphosphate  (cytoplasm)
   Genes: G_CUJ66170__46__1 [CUJ66170.1] or G_CUJ71603__46__1 [CUJ71603.1]

18. Thiamine-phosphate diphosphorylase, EC 2.5.1.3
   H+ + 2-Methyl-4-amino-5-hydroxymethylpyrimidine diphosphate + 4-Methyl-5-(2-phosphoethyl)-thiazole -> Diphosphate + Thiamin monophosphate  (cytoplasm)
   Genes: G_CUJ71589__46__1 [CUJ71589.1]

19. Thiamine-phosphate kinase, EC 2.7.4.16
   ATP + Thiamin monophosphate -> Thiamine diphosphate + ADP  (cytoplasm)
   Genes: G_CUJ19090__46__1 [CUJ19090.1]

20. 2-Methyl-4-amino-5-hydroxymethylpyrimidine diphosphatase
   H2O + 2-Methyl-4-amino-5-hydroxymethylpyrimidine diphosphate -> H+ + 4-Amino-2-methyl-5-phosphomethylpyrimidine + Phosphate  (cytoplasm)
   Genes: G_CUJ07028__46__1 [CUJ07028.1]

21. NAD kinase, EC 2.7.1.23
   Nicotinamide adenine dinucleotide + ATP -> H+ + ADP + Nicotinamide adenine dinucleotide phosphate  (cytoplasm)
   Genes: G_CUJ53130__46__1 [CUJ53130.1]

22. Isochorismate synthase, EC 5.4.4.2
   Chorismate -> Isochorismate  (cytoplasm)
   Genes: G_CUJ67876__46__1 [CUJ67876.1]

23. Isochorismatase, EC 3.3.2.1
   Isochorismate + H2O -> Pyruvate + 2,3-Dihydro-2,3-dihydroxybenzoate  (cytoplasm)
   Genes: G_CUJ71522__46__1 [CUJ71522.1] or G_CUJ67393__46__1 [CUJ67393.1] or G_CUI26210__46__1 [CUI26210.1]

24. 1-deoxy-D-xylulose 5-phosphate synthase, EC 2.2.1.7
   H+ + Glyceraldehyde 3-phosphate + Pyruvate -> 1-deoxy-D-xylulose 5-phosphate + CO2  (cytoplasm)
   Genes: G_CUI66835__46__1 [CUI66835.1]

25. 1-deoxy-D-xylulose reductoisomerase, EC 1.1.1.267
   H+ + 1-deoxy-D-xylulose 5-phosphate + Nicotinamide adenine dinucleotide phosphate - reduced -> 2-C-methyl-D-erythritol 4-phosphate + Nicotinamide adenine dinucleotide phosphate  (cytoplasm)
   Genes: G_CUJ60260__46__1 [CUJ60260.1]

26. 2-C-methyl-D-erythritol 4-phosphate cytidylyltransferase, EC 2.7.7.60
   H+ + CTP + 2-C-methyl-D-erythritol 4-phosphate -> 4-(cytidine 5'-diphospho)-2-C-methyl-D-erythritol + Diphosphate  (cytoplasm)
   Genes: G_CUI75388__46__1 [CUI75388.1]

27. 4-(cytidine 5'-diphospho)-2-C-methyl-D-erythritol kinase, EC 2.7.1.148
   4-(cytidine 5'-diphospho)-2-C-methyl-D-erythritol + ATP -> H+ + 2-phospho-4-(cytidine 5'-diphospho)-2-C-methyl-D-erythritol + ADP  (cytoplasm)
   Genes: G_CUJ19772__46__1 [CUJ19772.1]

28. 2-C-methyl-D-erythritol 2,4-cyclodiphosphate synthase, EC 4.6.1.12
   2-phospho-4-(cytidine 5'-diphospho)-2-C-methyl-D-erythritol -> 2-C-methyl-D-erythritol 2,4-cyclodiphosphate + CMP  (cytoplasm)
   Genes: G_CUI75362__46__1 [CUI75362.1]

29. 2C-methyl-D-erythritol 2,4 cyclodiphosphate dehydratase
   2 Flavodoxin reduced + H+ + 2-C-methyl-D-erythritol 2,4-cyclodiphosphate -> H2O + 2 Flavodoxin semi oxidized + 1-hydroxy-2-methyl-2-(E)-butenyl 4-diphosphate  (cytoplasm)
   Genes: G_CUJ61609__46__1 [CUJ61609.1]

30. 1-hydroxy-2-methyl-2-(E)-butenyl 4-diphosphate reductase (dmpp), EC 1.17.1.2
   H+ + 1-hydroxy-2-methyl-2-(E)-butenyl 4-diphosphate + Nicotinamide adenine dinucleotide - reduced -> Nicotinamide adenine dinucleotide + H2O + Dimethylallyl diphosphate  (cytoplasm)
   Genes: G_CUI68083__46__1 [CUI68083.1]

31. Dimethylallyltranstransferase, EC 2.5.1.1
   Isopentenyl diphosphate + Dimethylallyl diphosphate -> Geranyl diphosphate + Diphosphate  (cytoplasm)
   Genes: G_CUI66864__46__1 [CUI66864.1] or G_CUI99281__46__1 [CUI99281.1]

32. Geranyltranstransferase, EC 2.5.1.10
   Geranyl diphosphate + Isopentenyl diphosphate -> Diphosphate + Farnesyl diphosphate  (cytoplasm)
   Genes: G_CUI66864__46__1 [CUI66864.1]

33. Undecaprenyl diphosphate synthase, EC 2.5.1.31
   Farnesyl diphosphate + 8 Isopentenyl diphosphate -> 8 Diphosphate + Undecaprenyl diphosphate  (cytoplasm)
   Genes: G_CUJ60291__46__1 [CUJ60291.1]

34. Heme O synthase, EC 2.5.1.-
   Farnesyl diphosphate + H2O + Protoheme -> Diphosphate + Heme O  (cytoplasm)
   Genes: G_CUI84758__46__1 [CUI84758.1]

35. Octaprenyl pyrophosphate synthase, EC 2.5.1.90
   Farnesyl diphosphate + 5 Isopentenyl diphosphate -> All-trans-Octaprenyl diphosphate + 5 Diphosphate  (cytoplasm)
   Genes: G_CUI99281__46__1 [CUI99281.1]

36. Hydroxybenzoate octaprenyltransferase, EC 2.5.1.39
   4-Hydroxybenzoate + All-trans-Octaprenyl diphosphate -> Diphosphate + 3-Octaprenyl-4-hydroxybenzoate  (cytoplasm)
   Genes: G_CUI92841__46__1 [CUI92841.1]

37. Octaprenyl-hydroxybenzoate decarboxylase, EC 4.1.1.98
   H+ + 3-Octaprenyl-4-hydroxybenzoate -> 2-Octaprenylphenol + CO2  (cytoplasm)
   Genes: G_CUJ69195__46__1 [CUJ69195.1]

38. 2-Octaprenylphenol hydroxylase (anaerobic)
   Nicotinamide adenine dinucleotide + 2 ATP + 2-Octaprenylphenol + 3 H2O -> 3 H+ + 2 ADP + 2 Phosphate + 2-Octaprenyl-6-hydroxyphenol + Nicotinamide adenine dinucleotide - reduced  (cytoplasm)

39. 2-octaprenyl-6-hydroxyphenol methylase, EC 2.1.1.222
   S-Adenosyl-L-methionine + 2-Octaprenyl-6-hydroxyphenol -> H+ + S-Adenosyl-L-homocysteine + 2-Octaprenyl-6-methoxyphenol  (cytoplasm)
   Genes: G_CUI69682__46__1 [CUI69682.1]

40. 2-octaprenyl-6-methoxyphenol hydroxylase (NADPH)
   H+ + O2 + 2-Octaprenyl-6-methoxyphenol + Nicotinamide adenine dinucleotide phosphate - reduced -> Nicotinamide adenine dinucleotide phosphate + H2O + 2-Octaprenyl-6-methoxy-1,4-benzoquinol  (cytoplasm)
   Genes: G_CUJ67150__46__1 [CUJ67150.1]

41. 2-Octaprenyl-6-methoxy-benzoquinol methylase, EC 2.1.1.201
   S-Adenosyl-L-methionine + 2-Octaprenyl-6-methoxy-1,4-benzoquinol -> H+ + S-Adenosyl-L-homocysteine + 2-Octaprenyl-3-methyl-6-methoxy- 1,4-benzoquinol  (cytoplasm)
   Genes: G_CUJ66295__46__1 [CUJ66295.1]

42. 2-Octaprenyl-3-methyl-6-methoxy-1,4-benzoquinol hydroxylase (NADPHl)
   H+ + O2 + Nicotinamide adenine dinucleotide phosphate - reduced + 2-Octaprenyl-3-methyl-6-methoxy- 1,4-benzoquinol -> Nicotinamide adenine dinucleotide phosphate + 2-Octaprenyl-3-methyl-5-hydroxy-6-methoxy-1,4-benzoquinol + H2O  (cytoplasm)
   Genes: G_CUI81279__46__1 [CUI81279.1]

43. 3-Dimethylubiquinonol 3-methyltransferase, EC 2.1.1.64
   S-Adenosyl-L-methionine + 2-Octaprenyl-3-methyl-5-hydroxy-6-methoxy-1,4-benzoquinol -> H+ + Ubiquinol-8 + S-Adenosyl-L-homocysteine  (cytoplasm)
   Genes: G_CUI69682__46__1 [CUI69682.1]

44. 2-Octaprenylphenol hydroxylase (NADPH)
   H+ + O2 + 2-Octaprenylphenol + Nicotinamide adenine dinucleotide phosphate - reduced -> Nicotinamide adenine dinucleotide phosphate + H2O + 2-Octaprenyl-6-hydroxyphenol  (cytoplasm)
   Genes: G_CUI81279__46__1 [CUI81279.1]

45. 1-hydroxy-2-methyl-2-(E)-butenyl 4-diphosphate reductase (ipdp), EC 1.17.1.2
   H+ + 1-hydroxy-2-methyl-2-(E)-butenyl 4-diphosphate + Nicotinamide adenine dinucleotide - reduced -> Nicotinamide adenine dinucleotide + H2O + Isopentenyl diphosphate  (cytoplasm)
   Genes: G_CUI68083__46__1 [CUI68083.1]

46. Thiazole phosphate synthesis
   IscS with bound sulfur + H+ + 1-deoxy-D-xylulose 5-phosphate + ATP + Dehydroglycine + Nicotinamide adenine dinucleotide phosphate - reduced -> Diphosphate + Nicotinamide adenine dinucleotide phosphate + 2 H2O + 4-Methyl-5-(2-phosphoethyl)-thiazole + AMP + IscS sulfur acceptor protein + CO2  (cytoplasm)
   Genes: G_CUI30287__46__1 [CUI30287.1] and G_CUI98939__46__1 [CUI98939.1]

47. ISC Cysteine desulfuration
   L-Cysteine + IscS sulfur acceptor protein -> IscS with bound sulfur + L-Alanine  (cytoplasm)
   Genes: G_CUI30287__46__1 [CUI30287.1]

48. Alanine transaminase
   Pyridoxal 5'-phosphate + L-Alanine -> Pyridoxamine 5'-phosphate + Pyruvate  (cytoplasm)
   Genes: G_CUJ54933__46__1 [CUJ54933.1] or G_CUI72623__46__1 [CUI72623.1] or G_CUJ56424__46__1 [CUJ56424.1]

49. Hypothetical enyme, EC 3.1.3.74
   Pyridoxamine 5'-phosphate + H2O -> Pyridoxamine + Phosphate  (cytoplasm)
   Genes: G_CUI96860__46__1 [CUI96860.1]

50. Pyridoxamine kinase, EC 2.7.1.35
   Pyridoxamine + ATP -> H+ + ADP + Pyridoxamine 5'-phosphate  (cytoplasm)
   Genes: G_CUJ64407__46__1 [CUJ64407.1]

51. Pyridoxamine 5'-phosphate oxidase, EC 1.4.3.5
   O2 + Pyridoxamine 5'-phosphate + H2O -> Pyridoxal 5'-phosphate + Ammonium + Hydrogen peroxide  (cytoplasm)
   Genes: G_CUJ47618__46__1 [CUJ47618.1]

52. D-alanine transaminase
   Pyridoxal 5'-phosphate + D-Alanine -> Pyridoxamine 5'-phosphate + Pyruvate  (cytoplasm)
   Genes: G_CUJ56424__46__1 [CUJ56424.1] or G_CUJ54933__46__1 [CUJ54933.1] or G_CUI72623__46__1 [CUI72623.1]

53. Pyridoxal 5-phosphate phosphatase, EC 3.1.3.74
   Pyridoxal 5'-phosphate + H2O -> Phosphate + Pyridoxal  (cytoplasm)
   Genes: G_CUI96860__46__1 [CUI96860.1]

54. Pyridoxal kinase, EC 2.7.1.35
   ATP + Pyridoxal -> Pyridoxal 5'-phosphate + H+ + ADP  (cytoplasm)
   Genes: G_CUJ64407__46__1 [CUJ64407.1]

55. 8-amino-7-oxononanoate synthase, EC 2.3.1.47
   Pimeloyl-[acyl-carrier protein] + L-Alanine -> 8-Amino-7-oxononanoate + CO2 + Acyl carrier protein  (cytoplasm)
   Genes: G_CUJ23199__46__1 [CUJ23199.1]

56. Adenosylmethionine-8-amino-7-oxononanoate transaminase, EC 2.6.1.62
   S-Adenosyl-L-methionine + 8-Amino-7-oxononanoate <-> 7,8-Diaminononanoate + S-Adenosyl-4-methylthio-2-oxobutanoate  (cytoplasm)
   Genes: G_CUJ23174__46__1 [CUJ23174.1]

57. Dethiobiotin synthase, EC 6.3.3.3
   ATP + 7,8-Diaminononanoate + CO2 -> 3 H+ + ADP + Phosphate + Dethiobiotin  (cytoplasm)
   Genes: G_CUJ23277__46__1 [CUJ23277.1]

58. Biotin synthase
   S-Adenosyl-L-methionine + [2Fe-2S] iron-sulfur cluster + Dethiobiotin -> H+ + L-Methionine + 5'-Deoxyadenosine + [2Fe-1S] desulfurated iron-sulfur cluster + Biotin  (cytoplasm)
   Genes: G_CUJ68763__46__1 [CUJ68763.1]

59. SUF [2Fe-2S] regeneration
   SufSE with bound sulfur + ATP + H2O + [2Fe-1S] desulfurated iron-sulfur cluster + SufBCD scaffold complex -> 5 H+ + SufBCD with bound [2Fe-2S] cluster + ADP + Phosphate + SufSE sulfur acceptor complex  (cytoplasm)
   Genes: G_CUJ43466__46__1 [CUJ43466.1]

60. SUF [2Fe-2S] Transfer
   4 H+ + SufBCD with bound [2Fe-2S] cluster -> SufBCD scaffold complex + [2Fe-2S] iron-sulfur cluster  (cytoplasm)
   Genes: G_CUI30346__46__1 [CUI30346.1]

61. SUF Cysteine desulfuration
   L-Cysteine + SufSE sulfur acceptor complex -> SufSE with bound sulfur + L-Alanine  (cytoplasm)
   Genes: G_CUI66363__46__1 [CUI66363.1]

62. ISC [2Fe-2S] regeneration
   IscS with bound sulfur + [2Fe-1S] desulfurated iron-sulfur cluster + IscU scaffold protein -> IscU with bound [2Fe-2S] cluster + 4 H+ + IscS sulfur acceptor protein  (cytoplasm)
   Genes: G_CUI30287__46__1 [CUI30287.1] and G_CUI30315__46__1 [CUI30315.1]

63. ISC [2Fe-2S] Synthesis II
   IscU with bound [2Fe-2S] cluster + 2 IscS with bound sulfur + Flavin adenine dinucleotide reduced + 2 Fe2+ -> 6 H+ + IscU with two bound [2Fe-2S] clusters + 2 IscS sulfur acceptor protein + Flavin adenine dinucleotide oxidized  (cytoplasm)
   Genes: G_CUI30287__46__1 [CUI30287.1] and G_CUI30315__46__1 [CUI30315.1]

64. ISC [4Fe-4S] Reduction
   2 H+ + Flavin adenine dinucleotide reduced + IscU with two bound [2Fe-2S] clusters -> IscU with bound [4Fe-4S] cluster + Flavin adenine dinucleotide oxidized  (cytoplasm)
   Genes: G_CUI30315__46__1 [CUI30315.1]

65. ISC [4Fe-4S] Transfer
   4 H+ + IscU with bound [4Fe-4S] cluster -> IscU scaffold protein + [4Fe-4S] iron-sulfur cluster  (cytoplasm)
   Genes: G_CUI30346__46__1 [CUI30346.1] and G_CUI30315__46__1 [CUI30315.1]

66. Lipoate synthase
   Octanoate (protein bound) + H+ + Nicotinamide adenine dinucleotide + 2 S-Adenosyl-L-methionine + [4Fe-4S] iron-sulfur cluster -> 2 L-Methionine + 2 5'-Deoxyadenosine + 2 Fe2+ + Lipoate (protein bound) + [2Fe-2S] iron-sulfur cluster + Nicotinamide adenine dinucleotide - reduced  (cytoplasm)
   Genes: G_CUI94508__46__1 [CUI94508.1]

67. 5'-deoxyadenosine nuclosidase
   5'-Deoxyadenosine + H2O -> 5'-deoxyribose + Adenine  (cytoplasm)

68. Ferrochelatase, EC 4.99.1.1
   Protoporphyrin + Fe2+ -> 2 H+ + Protoheme  (cytoplasm)
   Genes: G_CUJ53096__46__1 [CUJ53096.1]

69. Iron-sulfur cluster repair
   Fe2+ + [3Fe-4S] damaged iron-sulfur cluster -> [4Fe-4S] iron-sulfur cluster  (cytoplasm)

70. Iron-sulfur cluster damage (peroxide, spontaneous)
   2 H+ + Hydrogen peroxide + 2 [4Fe-4S] iron-sulfur cluster -> 2 Iron (Fe3+) + 2 H2O + 2 [3Fe-4S] damaged iron-sulfur cluster  (cytoplasm)
   Genes: none (spontaneous)

71. Fe(III) reduction
   Flavin adenine dinucleotide reduced + 2 Iron (Fe3+) -> 2 H+ + 2 Fe2+ + Flavin adenine dinucleotide oxidized  (cytoplasm)
   Genes: G_CUJ61907__46__1 [CUJ61907.1]

72. Sirohydrochlorin ferrochelatase, EC 4.99.1.4
   Fe2+ + Sirohydrochlorin -> 3 H+ + Siroheme  (cytoplasm)
   Genes: G_CUJ69103__46__1 [CUJ69103.1]

73. ISC [2Fe-2S] Synthesis
   2 IscS with bound sulfur + Flavin adenine dinucleotide reduced + 2 Fe2+ + IscU scaffold protein -> IscU with bound [2Fe-2S] cluster + 6 H+ + 2 IscS sulfur acceptor protein + Flavin adenine dinucleotide oxidized  (cytoplasm)
   Genes: G_CUI30287__46__1 [CUI30287.1] and G_CUI30315__46__1 [CUI30315.1]

74. ISC [2Fe-2S] Transfer
   IscU with bound [2Fe-2S] cluster + 4 H+ -> [2Fe-2S] iron-sulfur cluster + IscU scaffold protein  (cytoplasm)
   Genes: G_CUI30346__46__1 [CUI30346.1] and G_CUI30315__46__1 [CUI30315.1]

75. Iron-sulfur cluster damage (nitrous oxide, spontaneous)
   2 H+ + 2 Nitric oxide + 2 [4Fe-4S] iron-sulfur cluster -> Nitrous oxide + 2 Iron (Fe3+) + H2O + 2 [3Fe-4S] damaged iron-sulfur cluster  (cytoplasm)
   Genes: none (spontaneous)

76. MoaD sulfuration (nadh, assumed)
   IscS with bound sulfur + MoaD Protein with bound AMP + Nicotinamide adenine dinucleotide - reduced -> Nicotinamide adenine dinucleotide + MoaD Protein with thiocarboxylate + AMP + IscS sulfur acceptor protein  (cytoplasm)
   Genes: G_CUJ68658__46__1 [CUJ68658.1] and G_CUI30287__46__1 [CUI30287.1]

77. Molybdopterin synthase
   Cyclic pyranopterin monophosphate + Copper + 2 MoaD Protein with thiocarboxylate -> 5 H+ + Molybdopterin + 2 MoaD Protein with carboxylate  (cytoplasm)
   Genes: G_CUJ67972__46__1 [CUJ67972.1]

78. Molybdopterin synthase sulfurylase
   H+ + ATP + MoaD Protein with carboxylate -> MoaD Protein with bound AMP + Diphosphate  (cytoplasm)
   Genes: G_CUI98939__46__1 [CUI98939.1]

79. Molybdopterin adenylyltransferase, EC 2.7.7.75
   H+ + Molybdopterin + ATP -> Adenylated molybdopterin + Diphosphate  (cytoplasm)
   Genes: G_CUJ30352__46__1 [CUJ30352.1]

80. Molybdenum cofactor synthase
   2 H+ + Adenylated molybdopterin + Molybdate -> Copper + H2O + AMP + Molybdenum cofactor  (cytoplasm)
   Genes: G_CUJ68621__46__1 [CUJ68621.1]

81. Bis-molybdenum cofactor synthase
   Adenylated molybdopterin + Molybdenum cofactor -> Bis-molybdenum cofactor + Copper + AMP  (cytoplasm)
   Genes: G_CUJ68621__46__1 [CUJ68621.1]

82. Bis-molybdopterin guanine dinucleotide synthase (single GDP)
   H+ + Bis-molybdenum cofactor + GTP -> Bis-molybdopterin mono-guanine dinucleotide + Diphosphate  (cytoplasm)
   Genes: (G_CUI45228__46__1 [CUI45228.1] and G_CUJ68610__46__1 [CUJ68610.1]) or G_CUJ68610__46__1 [CUJ68610.1]

83. Bis-molybdopterin guanine dinucleotide synthase
   H+ + Bis-molybdopterin mono-guanine dinucleotide + GTP -> Bis-molybdopterin guanine dinucleotide + Diphosphate  (cytoplasm)
   Genes: (G_CUI45228__46__1 [CUI45228.1] and G_CUJ68610__46__1 [CUJ68610.1]) or G_CUJ68610__46__1 [CUJ68610.1]

84. Molybdopterin guanine dinucleotide synthase
   H+ + GTP + Molybdenum cofactor -> Molybdopterin guanine dinucleotide + Diphosphate  (cytoplasm)
   Genes: (G_CUI45228__46__1 [CUI45228.1] and G_CUJ68610__46__1 [CUJ68610.1]) or G_CUJ68610__46__1 [CUJ68610.1]

85. Molybdopterin cytidine dinucleotide synthase
   H+ + CTP + Molybdenum cofactor -> Diphosphate + Molybdopterin cytosine dinucleotide  (cytoplasm)

86. Tungsten pterin cofactor synthase
   2 H+ + Adenylated molybdopterin + Tungstate -> Tungsten binding cofactor + Copper + H2O + AMP  (cytoplasm)
   Genes: G_CUJ68621__46__1 [CUJ68621.1]

87. Tungsten bispterin cofactor synthase
   Tungsten binding cofactor + Adenylated molybdopterin -> Tungsten bispterin cofactor + Copper + AMP  (cytoplasm)
   Genes: G_CUJ68621__46__1 [CUJ68621.1]

88. Tungsten bispterin guanine dinucleotide synthase (single GDP)
   H+ + Tungsten bispterin cofactor + GTP -> Diphosphate + Tungsten bispterin cofactor mono-guanine dinucleotide  (cytoplasm)
   Genes: (G_CUI45228__46__1 [CUI45228.1] and G_CUJ68610__46__1 [CUJ68610.1]) or G_CUJ68610__46__1 [CUJ68610.1]

89. Tungsten bispterin guanine dinucleotide synthase
   H+ + Tungsten bispterin cofactor mono-guanine dinucleotide + GTP -> Tungsten bispterin cofactor guanine dinucleotide + Diphosphate  (cytoplasm)
   Genes: (G_CUI45228__46__1 [CUI45228.1] and G_CUJ68610__46__1 [CUJ68610.1]) or G_CUJ68610__46__1 [CUJ68610.1]

90. Pyridoxine 5'-phosphate synthase
   Nicotinamide adenine dinucleotide + O-Phospho-4-hydroxy-L-threonine + 1-deoxy-D-xylulose 5-phosphate -> H+ + Phosphate + Pyridoxine 5'-phosphate + 2 H2O + Nicotinamide adenine dinucleotide - reduced + CO2  (cytoplasm)
   Genes: G_CUI66548__46__1 [CUI66548.1] and G_CUJ23591__46__1 [CUJ23591.1]

91. Pyridoxine 5-phosphate phosphatase, EC 3.1.3.74
   Pyridoxine 5'-phosphate + H2O -> Pyridoxine + Phosphate  (cytoplasm)
   Genes: G_CUI96860__46__1 [CUI96860.1]

92. Pyridoxine kinase, EC 2.7.1.35
   Pyridoxine + ATP -> H+ + ADP + Pyridoxine 5'-phosphate  (cytoplasm)
   Genes: G_CUJ64407__46__1 [CUJ64407.1]